Terpenoid backbone biosynthesis in Enterococcus faecalis Merz96
Subsystem of AGORA2 Enterococcus faecalis Merz96, a genome-scale metabolic model of Enterococcus faecalis Merz96, version 2.01. It holds 11 reactions and 13 genes.

- 2-trans,6-trans,10-trans-geranylgeranyl diphosphate(3-) + Isopentenyl diphosphate → all-trans-Pentaprenyl diphosphate + Diphosphate in the cytosol. geranylgeranyltranstransferase (EC 2.5.1.81), encoded by (EFGG_RS16335 or EFGG_RS11750) or EFGG_RS11745.
- Isopentenyl diphosphate + all-trans-Pentaprenyl diphosphate → all-trans-Hexaprenyl diphosphate + Diphosphate in the cytosol. trans-pentaprenyltranstransferase (EC 2.5.1.90), encoded by (EFGG_RS16335 or EFGG_RS11750) or EFGG_RS11745.
- all-trans-Hexaprenyl diphosphate + Isopentenyl diphosphate → all-trans-Heptaprenyl diphosphate + Diphosphate in the cytosol. trans-hexaprenyltranstransferase (EC 2.5.1.30), encoded by EFGG_RS11745 and (EFGG_RS11750 or EFGG_RS16335).
- all-trans-Heptaprenyl diphosphate + Isopentenyl diphosphate → all-trans-Octaprenyl diphosphate + Diphosphate in the cytosol. all-trans-Heptaprenyltransferase (EC 2.5.1.90), no gene assigned.
- Dimethylallyl diphosphate + Leachianone G ⇌ Diphosphate + Sophoraflavanone G in the cytosol. dimethylallyl-diphosphate:leachianone-G 2-dimethylallyltransferase, encoded by EFGG_RS16115.
- 2-C-methyl-D-erythritol 4-phosphate + CTP + H+ → 4-(cytidine 5-diphospho)-2-C-methyl-D-erythritol + Diphosphate in the cytosol. 2-C-methyl-D-erythritol 4-phosphate cytidylyltransferase (EC 2.7.7.60), encoded by WP_002369100.1 or EFGG_RS16070 or WP_002378508.1.
- 4-(cytidine 5-diphospho)-2-C-methyl-D-erythritol + ATP → 2-phospho-4-(cytidine 5-diphospho)-2-C-methyl-D-erythritol + ADP + H+ in the cytosol. 4-(cytidine 5-diphospho)-2-C-methyl-D-erythritol kinase (EC 2.7.1.148), encoded by EFGG_RS12660.
- 2-phospho-4-(cytidine 5-diphospho)-2-C-methyl-D-erythritol → 2-C-methyl-D-erythritol 2,4-cyclodiphosphate + CMP in the cytosol. 2-C-methyl-D-erythritol 2,4-cyclodiphosphate synthase (EC 4.6.1.12), encoded by EFGG_RS12705 or WP_002367570.1.
- Dimethylallyl diphosphate + Naringenin ⇌ Flavaprenin + Diphosphate in the cytosol. dimethylallyl-diphosphate:naringenin 8-dimethylallyltransferase, encoded by WP_002368512.1 or EFGG_RS11720.
- H2O + O2 + Prenyl-L-cysteine → L-cysteine + Hydrogen peroxide + Prenal in the cytosol. S-prenyl-L-cysteine:oxygen oxidoreductase, encoded by WP_002357448.1.
- Farnesyl diphosphate + 4 Isopentenyl diphosphate → all-trans-Heptaprenyl diphosphate + 4 Diphosphate in the cytosol. prenyl transferase (EC 2.5.1.30), no gene assigned.